Lactobacillus brevis EW (Tjmoutinho/Lactobacillus): Butanoate metabolism
Organism: Levilactobacillus brevis EW
3 reactions and 2 genes.
The model file names no subsystems; reactions are grouped by the subsystem or pathway that their identifiers have in BiGG, VMH, KEGG or MetaCyc, so a group may be only a fragment of its pathway.

1. (R,R)-Butane-2,3-diol:NAD+ oxidoreductase (rxn02112_c), EC 1.1.1.4
   NAD + BDOH ⇌ NADH + H+ + ACTN  (cytosol)
   Genes: 1350467_._3_._peg_._1290

2. (R)-Acetoin racemase (rxn02115_c), EC 5.1.2.4
   ACTN ⇌ (S)-Acetoin  (cytosol)
   Genes: 1350467_._3_._peg_._376

3. Acetoin:NAD+ oxidoreductase (rxn01685_c), EC 1.1.1.-, 1.1.1.304, 1.1.1.5
   NAD + ACTN ⇌ NADH + H+ + DTYL  (cytosol)
   Genes: 1350467_._3_._peg_._1290